Path2Models BMID000000142589: Tyrosine metabolism
Organism: Streptococcus dysgalactiae subsp. equisimilis AC-2713
3 reactions and 3 genes.
The model assigns no subsystems; reactions are grouped by the KEGG pathway of their KEGG reaction, so a group may be only a fragment of its pathway. Arrows are two-way because the pipeline did not curate directions.

- 2 H(+) + succinate(2-) + NADPH <=> 4-oxobutanoate + H2O + NADP(+) in the intracellular. Succinate-semialdehyde:NADP+ oxidoreductase (EC 1.2.1.16, 1.2.1.79), encoded by SDSE_1177.
- 2 H(+) + NADH(2-) + succinate(2-) <=> 4-oxobutanoate + H2O + NAD(+) in the intracellular. Succinate-semialdehyde:NAD+ oxidoreductase (EC 1.2.1.16, 1.2.1.24), encoded by SDSE_1177.
- 3,4-dihydroxyphenylethyleneglycol + NAD(+) <=> H(+) + NADH(2-) + 3,4-dihydroxymandelaldehyde in the intracellular. 3,4-dihydroxyphenylethyleneglycol:NAD+ oxidoreductase (EC 1.1.1.1), encoded by SDSE_0066 or SDSE_0067.

Genes: SDSE_1177, SDSE_0066, SDSE_0067